# Cardiolipin Biosynthesis CL(20:3(11Z,14Z,17Z)/22:5(4Z,7Z,10Z,13Z,16Z)/14:0/22:6(4Z,7Z,10Z,13Z,16Z,19Z)) (SMP0340154)

Organism: Mus musculus
Category: Metabolite Pathway / Metabolic

## Description
Cardiolipin (CL) is an important component of the inner mitochondrial membrane where it constitutes about 20% of the total lipid composition. It is essential for the optimal function of numerous enzymes that are involved in mitochondrial energy metabolism (Wikipedia). Cardiolipin biosynthesis occurs mainly in the mitochondria, but there also exists an alternative synthesis route for CDP-diacylglycerol that takes place in the endoplasmic reticulum. This second route may supplement this pathway. All membrane-localized enzymes are coloured dark green in the image. First, dihydroxyacetone phosphate (or glycerone phosphate) from glycolysis is used by the cytosolic enzyme glycerol-3-phosphate dehydrogenase [NAD(+)] to synthesize sn-glycerol 3-phosphate. Second, the mitochondrial outer membrane enzyme glycerol-3-phosphate acyltransferase esterifies an acyl-group to the sn-1 position of sn-glycerol 3-phosphate to form 1-acyl-sn-glycerol 3-phosphate (lysophosphatidic acid or LPA). Third, the enzyme 1-acyl-sn-glycerol-3-phosphate acyltransferase converts LPA into phosphatidic acid (PA or 1,2-diacyl-sn-glycerol 3-phosphate) by esterifying an acyl-group to the sn-2 position of the glycerol backbone. PA is then transferred to the inner mitochondrial membrane to continue cardiolipin synthesis. Fourth, magnesium-dependent phosphatidate cytidylyltransferase catalyzes the conversion of PA into CDP-diacylglycerol. Fifth, CDP-diacylglycerol--glycerol-3-phosphate 3-phosphatidyltransferase synthesizes phosphatidylglycerophosphate (PGP). Sixth, phosphatidylglycerophosphatase and protein-tyrosine phosphatase dephosphorylates PGP to form phosphatidylglycerol (PG). Last, cardiolipin synthase catalyzes the synthesis of cardiolipin by transferring a phosphatidyl group from a second CDP-diacylglycerol to PG. It requires a divalent metal cation cofactor.

## References
PMID 3027100, PMID 3755721, PMID 3015943, PMID 1721057, PMID 16682971, PMID 16141072